Path2Models BMID000000140567: Porphyrin and chlorophyll metabolism
Organism: Mycoplasma hyopneumoniae (strain 232)
5 reactions and 3 genes.
The model assigns no subsystems; reactions are grouped by the KEGG pathway of their KEGG reaction, so a group may be only a fragment of its pathway. Arrows are two-way because the pipeline did not curate directions.

1. L-glutamate:tRNA(Glu) ligase (AMP-forming) (MNXR48752_i), EC 6.1.1.17, 6.1.1.24
   ATP + L-glutamate + tRNA(Glu) <=> diphosphate(3-) + AMP + L-glutamyl-tRNA(Glu)  (intracellular)
   Genes: mhp241 or MetaCyc_GH8B_245_MONOMER

2. protoheme ferro-lyase (protoporphyrin-forming) (MNXR55401_i), EC 4.99.1.1
   2 H(+) + heme b <=> Fe(2+) + Protoporphyrin  (intracellular)

3. protoporphyrinogen-IX:oxygen oxidoreductase (MNXR56673_i), EC 1.3.3.4
   3 hydrogen peroxide + Protoporphyrin <=> protoporphyrinogen(2-) + 3 dioxygen  (intracellular)
   Genes: MetaCyc_GH8B_246_MONOMER

4. Coproporphyrinogen:oxygen oxidoreductase(decarboxylating) (MNXR1272_i), EC 1.3.3.3
   2 H(+) + dioxygen + coproporphyrinogen III(4-) <=> 2 CO(2) + 2 H2O + protoporphyrinogen(2-)  (intracellular)

5. Uroporphyrinogen-III carboxy-lyase (MNXR5288_i), EC 4.1.1.37
   4 H(+) + uroporphyrinogen III(8-) <=> 4 CO(2) + coproporphyrinogen III(4-)  (intracellular)